# Cardiolipin Biosynthesis CL(18:2(9Z,12Z)/18:2(9Z,12Z)/18:2(9Z,12Z)/18:2(9Z,12Z)) (SMP0672945)

Organism: Escherichia coli K-12
Category: Metabolite Pathway / Metabolic
Propagated by homology from SMP0641529

## Description
Phospholipids are membrane components in E. coli. The major phospholipids of E. coli are phosphatidylethanolamine, phosphatidylglycerol, and cardiolipin. All phospholipids contain sn-glycerol-3-phosphate esterified with fatty acids at the sn-1 and sn-2 positions. The reaction starts from a glycerone phosphate (dihydroxyacetone phosphate) produced in glycolysis. The glycerone phosphate is transformed into an sn-glycerol 3-phosphate (glycerol 3 phosphate) by NADPH-driven glycerol-3-phosphate dehydrogenase. sn-Glycerol 3-phosphate is transformed to a 1-acyl-sn-glycerol 3-phosphate (lysophosphatidic acid). This can be achieved by an sn-glycerol-3-phosphate acyltransferase that interacts either with a long-chain acyl-CoA or with an acyl-[acp]. The 1-acyl-sn-glycerol 3-phosphate is transformed into a 1,2-diacyl-sn-glycerol 3-phosphate (phosphatidic acid) through a 1-acylglycerol-3-phosphate O-acyltransferase. This compound is then converted into a CPD-diacylglycerol through a CTP phosphatidate cytididyltransferase. CPD-diacylglycerol can be transformed either into an L-1-phosphatidylserine or an L-1-phosphatidylglycerol-phosphate through a phosphatidylserine synthase or a phosphatidylglycerophosphate synthase, respectively. The L-1-phosphatidylserine transforms into L-1-phosphatidylethanolamine through a phosphatidylserine decarboxylase. On the other hand, L-1-phosphatidylglycerol-phosphate gets transformed into an L-1-phosphatidyl-glycerol through a phosphatidylglycerophosphatase. These 2 products combine to produce a cardiolipin and an ethanolamine. The L-1 phosphatidyl-glycerol can also interact with cardiolipin synthase resulting in a glycerol and a cardiolipin.

## References
PMID 8041620, PMID 9278503, PMID 16738553, PMID 10074094, PMID 6251087, PMID 6997313, PMID 1557036, PMID 2995358, PMID 2002065, PMID 9205837, PMID 3042771, PMID 7610040